Inositol phosphate metabolism in Pseudomonas aeruginosa (strain LESB58)
Subsystem of Path2Models BMID000000141243, a genome-scale metabolic model of Pseudomonas aeruginosa (strain LESB58). It holds 8 reactions and 10 genes.
The model assigns no subsystems; reactions are grouped by the KEGG pathway of their KEGG reaction, so a group may be only a fragment of its pathway. Arrows are two-way because the pipeline did not curate directions.

1. D-glyceraldehyde-3-phosphate aldose-ketose-isomerase (MNXR5115_i), EC 5.3.1.1
   glycerone phosphate ⇌ D-glyceraldehyde 3-phosphate  (intracellular)
   Genes: PLES_51331 or MetaCyc_GHJW_5218_MONOMER
   KEGG R01015

2. 1D-myo-Inositol 3-phosphate phosphohydrolase (MNXR3546_i), EC 3.1.3.25
   H2O + 1D-myo-inositol 3-phosphate(2-) ⇌ myo-inositol + phosphate  (intracellular)
   Genes: PLES_11561
   KEGG R01187

3. 1D-myo-Inositol 4-phosphate phosphohydrolase (MNXR3547_i), EC 3.1.3.25
   H2O + 1D-myo-inositol 4-phosphate(2-) ⇌ myo-inositol + phosphate  (intracellular)
   Genes: PLES_11561
   KEGG R01186

4. 1D-myo-Inositol 1-phosphate phosphohydrolase (MNXR3542_i), EC 3.1.3.25
   H2O + 1D-myo-inositol 1-phosphate(2-) ⇌ myo-inositol + phosphate  (intracellular)
   Genes: PLES_11561
   KEGG R01185

5. 1-Phosphatidyl-D-myo-inositol inositolphosphohydrolase (MNXR15313_i), EC 3.1.4.3, 4.6.1.13
   H2O + a 1-phosphatidyl-1D-myo-inositol ⇌ 1,2-diacyl-sn-glycerol + 1D-myo-inositol 1-phosphate(2-)  (intracellular)
   Genes: PLES_17461 or PLES_44741
   KEGG R03332

6. 1-Phosphatidyl-1D-myo-inositol-4,5-bisphosphate inositoltrisphosphohydrolase (MNXR54751_i), EC 3.1.4.11
   H2O + 1-phosphatidyl-1D-myo-inositol 3,4-bisphosphate ⇌ H(+) + 1D-myo-inositol 1,4,5-trisphosphate + 1,2-diacyl-sn-glycerol  (intracellular)
   Genes: MetaCyc_GHJW_26_MONOMER
   KEGG R03435

7. 3-Oxopropanoate:NAD+ oxidoreductase (decarboxylating, CoA-acetylating) (MNXR3607_i), EC 1.2.1.-, 1.2.1.18, 1.2.1.27
   CoA + 3-oxopropanoate + NAD(+) ⇌ NADH(2-) + CO(2) + acetyl-CoA(4-)  (intracellular)
   Genes: PLES_01311 or PLES_14631 or PLES_45961 or MetaCyc_GHJW_1481_MONOMER
   KEGG R00705

8. 3-Oxopropanoate:NADP+ oxidoreductase (decarboxylating, CoA-acetylating) (MNXR5704_i), EC 1.2.1.-, 1.2.1.18
   CO(2) + acetyl-CoA(4-) + NADPH ⇌ CoA + 3-oxopropanoate + NADP(+)  (intracellular)
   Genes: PLES_01311 or PLES_14631 or PLES_45961
   KEGG R00706